A KEGG organism pathway
Organism: Candidatus Nitrosacidococcus tergens (Prokaryotes > Bacteria > other Gammaproteobacteria > Nitrosacidococcus)
The steps and any description are KEGG's general ones. This genome's genes are matched to them by orthology.
Only part of this genome's gene assignments is listed here.

[Reaction sequence 1]
Step 1: Sulfate => Adenylyl sulfate. ATP + Sulfate <=> Diphosphate + Adenylyl sulfate (R00529, EC 2.7.7.4). Catalysed by sulfate adenylyltransferase subunit 1: cysN (NSCAC_0384); sulfate adenylyltransferase subunit 2: cysD (NSCAC_0383).
Step 2: Adenylyl sulfate => 3'-Phosphoadenylyl sulfate. ATP + Adenylyl sulfate <=> ADP + 3'-Phosphoadenylyl sulfate (R00509, EC 2.7.1.25). Catalysed by adenylylsulfate kinase: cysC (NSCAC_1258).
Step 3: 3'-Phosphoadenylyl sulfate => Sulfite. Thioredoxin + 3'-Phosphoadenylyl sulfate <=> Thioredoxin disulfide + Sulfite + Adenosine 3',5'-bisphosphate (R02021, EC 1.8.4.8). Catalysed by phosphoadenosine phosphosulfate reductase: cysH (NSCAC_0382).
Step 4: Sulfite => Hydrogen sulfide. Hydrogen sulfide + 3 NADP+ + 3 H2O <=> Sulfite + 3 NADPH + 3 H+ (R00858, EC 1.8.1.2). Catalysed by sulfite reductase (NADPH) flavoprotein alpha-component: cysJ (NSCAC_0552); sulfite reductase (NADPH) hemoprotein beta-component: cysI (NSCAC_0553).

[Further reactions]
- Thiosulfate => Tetrathionate. 2 Thiosulfate + 2 Ferricytochrome c <=> Tetrathionate + 2 Ferrocytochrome c (R00029, EC 1.8.2.2). Catalysed by thiosulfate dehydrogenase: NSCAC_1084.

Name of this pathway: Sulfur cycle - Candidatus Nitrosacidococcus tergens
KEGG pathway ntg01320
Class: Pathway map

[Modules complete in this genome]
- Assimilatory sulfate reduction, sulfate => H2S (M00176)
